One subsystem of L_acidophilus_NCFM (cumbof/muODE), a genome-scale metabolic model of an organism or community that the file does not name: 8 reactions and 8 genes.

- H2O + 2 ATP + L-Glutamine + H2CO3 -> Phosphate + 2 H+ + 2 ADP + Carbamoylphosphate + L-Glutamate in the cytosol. hydrogen-carbonate:L-glutamine amido-ligase (ADP-forming, carbamate-phosphorylating) (EC 6.3.5.5), encoded by (NC_006814_3_1088 or NC_006814_3_1302) and (NC_006814_3_1089 or NC_006814_3_1303).
- Carbamoylphosphate + L-Aspartate <-> Phosphate + H+ + N-Carbamoyl-L-aspartate in the cytosol. Carbamoyl-phosphate:L-aspartate carbamoyltransferase (EC 2.1.3.2), encoded by NC_006814_3_1305.
- H2O + S-Dihydroorotate <-> H+ + N-Carbamoyl-L-aspartate in the cytosol. (S)-Dihydroorotate amidohydrolase (EC 3.5.2.3), encoded by NC_006814_3_1304.
- 2 ATP + NH3 + H2CO3 -> Phosphate + 2 H+ + 2 ADP + Carbamoylphosphate in the cytosol. rxn07456 (EC 6.3.5.5), encoded by (NC_006814_3_1088 or NC_006814_3_1302) and (NC_006814_3_1089 or NC_006814_3_1303).
- S-Dihydroorotate + Ubiquinone-8 -> Orotate + Ubiquinol-8 in the cytosol. (S)-dihydroorotate:quinone oxidoreductase (EC 1.3.98.1), no gene assigned.
- PRPP + Orotate -> PPi + H+ + Orotidylic acid in the cytosol. Orotidine-5'-phosphate:diphosphate phospho-alpha-D-ribosyl-transferase (EC 2.4.2.10), encoded by NC_006814_3_1309.
- H+ + Orotidylic acid -> CO2 + UMP in the cytosol. orotidine-5'-phosphate carboxy-lyase (UMP-forming) (EC 4.1.1.23), encoded by NC_006814_3_1308.
- PRPP + 5-FU -> PPi + 5-Fluorouridine monophosphate in the cytosol. 5-fluorouridine monophosphate:diphosphate phospho-alpha-D-ribosyl-transferase (EC 2.4.2.10), encoded by NC_006814_3_1309.

Subsystem: UMP biosynthesis I